temp_beforeGIMME (diCenzo-Lab/011_2023_Soybean_FBA): bja00030
Organism: an organism or community that the file does not name
10 reactions and 21 genes.
The model file names no subsystems; reactions are grouped by the subsystem or pathway that their identifiers have in BiGG, VMH, KEGG or MetaCyc, so a group may be only a fragment of its pathway.

1. Bacteroid_G6PI
   Bacteroid_g6p_A <=> Bacteroid_g6p_B  (cytosol)
   Genes: Bacteroid_blr6758

2. Bacteroid_GLCBDOR
   Bacteroid_glc_bD + Bacteroid_nadp <=> Bacteroid_g15lac + Bacteroid_h + Bacteroid_nadph  (cytosol)
   Genes: Bacteroid_bll7185

3. Bacteroid_GLACLH
   Bacteroid_g15lac + Bacteroid_h2o => Bacteroid_glcn + Bacteroid_h  (cytosol)
   Genes: Bacteroid_bll2172 or Bacteroid_bll2817 or Bacteroid_bll2956 or Bacteroid_bll3369 or Bacteroid_bll6697 or Bacteroid_blr2277 or Bacteroid_blr6437

4. Bacteroid_GNK
   Bacteroid_atp + Bacteroid_glcn => Bacteroid_6pgc + Bacteroid_adp + Bacteroid_h  (cytosol)
   Genes: Bacteroid_blr6762

5. Bacteroid_TKT2h
   Bacteroid_f6p_B + Bacteroid_g3p <=> Bacteroid_e4p + 2 Bacteroid_h + Bacteroid_xu5p__D  (cytosol)
   Genes: Bacteroid_bll1524 or Bacteroid_blr2168 or Bacteroid_blr2169 or Bacteroid_blr2583 or Bacteroid_blr5426 or Bacteroid_blr5427

6. Bacteroid_TALA
   Bacteroid_g3p + Bacteroid_s7p <=> Bacteroid_e4p + Bacteroid_f6p_B  (cytosol)
   Genes: Bacteroid_blr6758

7. Bacteroid_PGL
   Bacteroid_MNXM2 + Bacteroid_MNXM429 <=> Bacteroid_MNXM1 + Bacteroid_MNXM325  (extracellular space)
   Genes: Bacteroid_blr0368 or Bacteroid_blr6761

8. Bacteroid_R1PK
   Bacteroid_atp + Bacteroid_r1p => Bacteroid_adp + Bacteroid_h + Bacteroid_r15bp  (cytosol)

9. Bacteroid_R15BPK
   Bacteroid_atp + Bacteroid_r15bp => Bacteroid_adp + Bacteroid_prpp  (cytosol)
   Genes: Bacteroid_blr1228

10. Bacteroid_RBKr
   Bacteroid_atp + Bacteroid_rib__D => Bacteroid_adp + Bacteroid_h + Bacteroid_r5p  (cytosol)
   Genes: Bacteroid_bll2832 or Bacteroid_blr1892

Genes: Bacteroid_blr6758, Bacteroid_bll2172, Bacteroid_bll2817, Bacteroid_bll2956, Bacteroid_bll3369, Bacteroid_bll6697, Bacteroid_blr2277, Bacteroid_blr6437, Bacteroid_bll7185, Bacteroid_blr6762, Bacteroid_blr0368, Bacteroid_blr6761, Bacteroid_blr1228, Bacteroid_bll2832, Bacteroid_blr1892, Bacteroid_bll1524, Bacteroid_blr2168, Bacteroid_blr2169, Bacteroid_blr2583, Bacteroid_blr5426, Bacteroid_blr5427